A KEGG organism pathway
Organism: Geobacillus thermoleovorans KCTC 3570 (Prokaryotes > Bacteria > Bacilli > Geobacillus)
Genes are placed on KEGG's reference pathway by orthology. The organism may not use every step.

[Reaction sequence 1]
1. Pyruvate => (S)-2-Acetolactate. (S)-2-Acetolactate + CO2 <=> 2 Pyruvate (R00226, EC 2.2.1.6). Catalysed by acetolactate synthase I/II/III large subunit: GT3570_01860, GT3570_09640, GT3570_13040; acetolactate synthase I/III small subunit: GT3570_13035.
2. (S)-2-Acetolactate <=> 3-Hydroxy-3-methyl-2-oxobutanoic acid (R05071, EC 1.1.1.86). Catalysed by ketol-acid reductoisomerase: GT3570_13030.
3. 3-Hydroxy-3-methyl-2-oxobutanoic acid => (R)-2,3-Dihydroxy-3-methylbutanoate. (R)-2,3-Dihydroxy-3-methylbutanoate + NADP+ <=> 3-Hydroxy-3-methyl-2-oxobutanoic acid + NADPH + H+ (R04440, EC 1.1.1.86). Catalysed by ketol-acid reductoisomerase: GT3570_13030.
  Alternative to steps 2-3: (S)-2-Acetolactate => (R)-2,3-Dihydroxy-3-methylbutanoate. (R)-2,3-Dihydroxy-3-methylbutanoate + NADP+ <=> (S)-2-Acetolactate + NADPH + H+ (R04439, EC 1.1.1.86). Catalysed by ketol-acid reductoisomerase: GT3570_13030.
4. (R)-2,3-Dihydroxy-3-methylbutanoate => 3-Methyl-2-oxobutanoic acid. (R)-2,3-Dihydroxy-3-methylbutanoate <=> 3-Methyl-2-oxobutanoic acid + H2O (R04441, EC 4.2.1.9). Catalysed by dihydroxy-acid dehydratase: GT3570_09550.
5. 3-Methyl-2-oxobutanoic acid <=> L-Valine. L-Valine + 2-Oxoglutarate <=> 3-Methyl-2-oxobutanoic acid + L-Glutamate (R01214, EC 2.6.1.42). Catalysed by branched-chain amino acid aminotransferase: GT3570_13050.
6. New starting compound: 2-Oxobutanoate => (S)-2-Aceto-2-hydroxybutanoate. Pyruvate + 2-Oxobutanoate <=> (S)-2-Aceto-2-hydroxybutanoate + CO2 (R08648, EC 2.2.1.6). Catalysed by acetolactate synthase I/II/III large subunit: GT3570_01860, GT3570_09640, GT3570_13040; acetolactate synthase I/III small subunit: GT3570_13035.
7. (S)-2-Aceto-2-hydroxybutanoate <=> (R)-3-Hydroxy-3-methyl-2-oxopentanoate (R05069, EC 1.1.1.86). Catalysed by ketol-acid reductoisomerase: GT3570_13030.
8. (R)-3-Hydroxy-3-methyl-2-oxopentanoate => (R)-2,3-Dihydroxy-3-methylpentanoate. (R)-2,3-Dihydroxy-3-methylpentanoate + NADP+ <=> (R)-3-Hydroxy-3-methyl-2-oxopentanoate + NADPH + H+ (R05068, EC 1.1.1.86). Catalysed by ketol-acid reductoisomerase: GT3570_13030.
9. (R)-2,3-Dihydroxy-3-methylpentanoate => (S)-3-Methyl-2-oxopentanoic acid. (R)-2,3-Dihydroxy-3-methylpentanoate <=> (S)-3-Methyl-2-oxopentanoic acid + H2O (R05070, EC 4.2.1.9). Catalysed by dihydroxy-acid dehydratase: GT3570_09550.
10. (S)-3-Methyl-2-oxopentanoic acid <=> L-Isoleucine. L-Isoleucine + 2-Oxoglutarate <=> (S)-3-Methyl-2-oxopentanoic acid + L-Glutamate (R02199, EC 2.6.1.42). Catalysed by branched-chain amino acid aminotransferase: GT3570_13050.

[Reaction sequence 2]
1. L-Aspartate => 4-Phospho-L-aspartate. ATP + L-Aspartate <=> ADP + 4-Phospho-L-aspartate (R00480, EC 2.7.2.4). Catalysed by aspartate kinase: GT3570_06025, GT3570_15665.
2. 4-Phospho-L-aspartate => L-Aspartate 4-semialdehyde. L-Aspartate 4-semialdehyde + Orthophosphate + NADP+ <=> 4-Phospho-L-aspartate + NADPH + H+ (R02291, EC 1.2.1.11). Catalysed by aspartate-semialdehyde dehydrogenase: GT3570_06020.
3. L-Aspartate 4-semialdehyde => (2S,4S)-4-Hydroxy-2,3,4,5-tetrahydrodipicolinate. L-Aspartate 4-semialdehyde + Pyruvate <=> (2S,4S)-4-Hydroxy-2,3,4,5-tetrahydrodipicolinate + H2O (R10147, EC 4.3.3.7). Catalysed by 4-hydroxy-tetrahydrodipicolinate synthase: GT3570_06030, GT3570_14790.
4. (2S,4S)-4-Hydroxy-2,3,4,5-tetrahydrodipicolinate => 2,3,4,5-Tetrahydrodipicolinate. 2,3,4,5-Tetrahydrodipicolinate + NAD+ + H2O <=> (2S,4S)-4-Hydroxy-2,3,4,5-tetrahydrodipicolinate + NADH + H+ (R04198, EC 1.17.1.8). Catalysed by 4-hydroxy-tetrahydrodipicolinate reductase: GT3570_10400. Alternatively: 2,3,4,5-Tetrahydrodipicolinate + NADP+ + H2O <=> (2S,4S)-4-Hydroxy-2,3,4,5-tetrahydrodipicolinate + NADPH + H+ (R04199, EC 1.17.1.8). Catalysed by 4-hydroxy-tetrahydrodipicolinate reductase: GT3570_10400.
5. 2,3,4,5-Tetrahydrodipicolinate => N-Acetyl-L-2-amino-6-oxopimelate. 2,3,4,5-Tetrahydrodipicolinate + Acetyl-CoA + H2O <=> N-Acetyl-L-2-amino-6-oxopimelate + CoA (R04364, EC 2.3.1.89). Catalysed by tetrahydrodipicolinate N-acetyltransferase: GT3570_04950.
6. N-Acetyl-L-2-amino-6-oxopimelate => N6-Acetyl-LL-2,6-diaminoheptanedioate. N6-Acetyl-LL-2,6-diaminoheptanedioate + 2-Oxoglutarate <=> N-Acetyl-L-2-amino-6-oxopimelate + L-Glutamate (R04467, EC 2.6.1.-). Catalysed by aminotransferase: GT3570_04880.
7. N6-Acetyl-LL-2,6-diaminoheptanedioate => LL-2,6-Diaminoheptanedioate. N6-Acetyl-LL-2,6-diaminoheptanedioate + H2O <=> Acetate + LL-2,6-Diaminoheptanedioate (R02733, EC 3.5.1.47). Catalysed by N-acetyldiaminopimelate deacetylase: GT3570_04955.
8. LL-2,6-Diaminoheptanedioate <=> meso-2,6-Diaminoheptanedioate (R02735, EC 5.1.1.7). Catalysed by diaminopimelate epimerase: GT3570_14445.
9. meso-2,6-Diaminoheptanedioate => L-Lysine. meso-2,6-Diaminoheptanedioate <=> L-Lysine + CO2 (R00451, EC 4.1.1.20). Catalysed by diaminopimelate decarboxylase: GT3570_10960.

[Reaction sequence 3 (genes listed for only part of it)]
1. L-Aspartate => 4-Phospho-L-aspartate. Reaction R00480 (GT3570_06025, GT3570_15665), as in step 1 of reaction sequence 2.
2. 4-Phospho-L-aspartate => L-Aspartate 4-semialdehyde. Reaction R02291 (GT3570_06020), as in step 2 of reaction sequence 2.
3. L-Aspartate 4-semialdehyde => L-Homoserine. L-Homoserine + NAD+ <=> L-Aspartate 4-semialdehyde + NADH + H+ (R01773, EC 1.1.1.3). Catalysed by homoserine dehydrogenase: GT3570_14480. Alternatively: L-Homoserine + NADP+ <=> L-Aspartate 4-semialdehyde + NADPH + H+ (R01775, EC 1.1.1.3). Catalysed by homoserine dehydrogenase: GT3570_14480.
4. L-Homoserine => O-Succinyl-L-homoserine. Succinyl-CoA + L-Homoserine <=> CoA + O-Succinyl-L-homoserine (R01777, EC 2.3.1.46). Catalysed by homoserine O-succinyltransferase/O-acetyltransferase: GT3570_08545.
5. O-Succinyl-L-homoserine => L-Cystathionine. O-Succinyl-L-homoserine + L-Cysteine <=> L-Cystathionine + Succinate (R03260, EC 2.5.1.48). Catalysed by cystathionine gamma-synthase: GT3570_04220.
6. From the product of step 3: L-Homoserine => O-Phospho-L-homoserine. ATP + L-Homoserine <=> ADP + O-Phospho-L-homoserine (R01771, EC 2.7.1.39). Catalysed by homoserine kinase: GT3570_14470.
7. O-Phospho-L-homoserine => L-Cystathionine. Reaction R13363. No gene is listed for this step.
8. L-Cystathionine => L-Homocysteine. L-Cystathionine + H2O <=> L-Homocysteine + Ammonia + Pyruvate (R01286, EC 4.4.1.13). Catalysed by cysteine-S-conjugate beta-lyase: GT3570_04225; cysteine-S-conjugate beta-lyase: GT3570_14345.
9. L-Homocysteine => L-Methionine. 5-Methyltetrahydrofolate + L-Homocysteine <=> Tetrahydrofolate + L-Methionine (R00946, EC 2.1.1.13). Catalysed by 5-methyltetrahydrofolate--homocysteine methyltransferase: GT3570_03440; methionine synthase / methylenetetrahydrofolate reductase (NADH): GT3570_03445.

[Reaction sequence 4]
1. 5-Phospho-alpha-D-ribose 1-diphosphate => 1-(5-Phospho-D-ribosyl)-ATP. 1-(5-Phospho-D-ribosyl)-ATP + Diphosphate <=> ATP + 5-Phospho-alpha-D-ribose 1-diphosphate (R01071, EC 2.4.2.17). Catalysed by ATP phosphoribosyltransferase: GT3570_15000; ATP phosphoribosyltransferase regulatory subunit: GT3570_15005.
2. 1-(5-Phospho-D-ribosyl)-ATP => Phosphoribosyl-AMP. 1-(5-Phospho-D-ribosyl)-ATP + H2O <=> Phosphoribosyl-AMP + Diphosphate (R04035, EC 3.6.1.31). Catalysed by phosphoribosyl-AMP cyclohydrolase / phosphoribosyl-ATP pyrophosphohydrolase: GT3570_14970.
3. Phosphoribosyl-AMP => 5-(5-Phospho-D-ribosylaminoformimino)-1-(5-phosphoribosyl)-imidazole-4-carboxamide. Phosphoribosyl-AMP + H2O <=> 5-(5-Phospho-D-ribosylaminoformimino)-1-(5-phosphoribosyl)-imidazole-4-carboxamide (R04037, EC 3.5.4.19). Catalysed by phosphoribosyl-AMP cyclohydrolase / phosphoribosyl-ATP pyrophosphohydrolase: GT3570_14970.
4. 5-(5-Phospho-D-ribosylaminoformimino)-1-(5-phosphoribosyl)-imidazole-4-carboxamide <=> N-(5'-Phospho-D-1'-ribulosylformimino)-5-amino-1-(5''-phospho-D-ribosyl)-4-imidazolecarboxamide (R04640, EC 5.3.1.16). Catalysed by phosphoribosylformimino-5-aminoimidazole carboxamide ribotide isomerase: GT3570_14980.
5. N-(5'-Phospho-D-1'-ribulosylformimino)-5-amino-1-(5''-phospho-D-ribosyl)-4-imidazolecarboxamide => D-erythro-1-(Imidazol-4-yl)glycerol 3-phosphate. N-(5'-Phospho-D-1'-ribulosylformimino)-5-amino-1-(5''-phospho-D-ribosyl)-4-imidazolecarboxamide + L-Glutamine <=> D-erythro-1-(Imidazol-4-yl)glycerol 3-phosphate + 1-(5'-Phosphoribosyl)-5-amino-4-imidazolecarboxamide + L-Glutamate (R04558, EC 4.3.2.10). Catalysed by imidazole glycerol-phosphate synthase subunit HisF: GT3570_14975; imidazole glycerol-phosphate synthase subunit HisH: hisH (GT3570_14985).
6. D-erythro-1-(Imidazol-4-yl)glycerol 3-phosphate => 3-(Imidazol-4-yl)-2-oxopropyl phosphate. D-erythro-1-(Imidazol-4-yl)glycerol 3-phosphate <=> 3-(Imidazol-4-yl)-2-oxopropyl phosphate + H2O (R03457, EC 4.2.1.19). Catalysed by imidazoleglycerol-phosphate dehydratase: GT3570_14990.
7. 3-(Imidazol-4-yl)-2-oxopropyl phosphate => L-Histidinol phosphate. L-Histidinol phosphate + 2-Oxoglutarate <=> 3-(Imidazol-4-yl)-2-oxopropyl phosphate + L-Glutamate (R03243, EC 2.6.1.9). Catalysed by histidinol-phosphate aminotransferase: GT3570_10465.
8. L-Histidinol phosphate => L-Histidinol. L-Histidinol phosphate + H2O <=> L-Histidinol + Orthophosphate (R03013, EC 3.1.3.15). Catalysed by histidinol-phosphatase (PHP family): GT3570_10720, GT3570_13695.
9. L-Histidinol => L-Histidinal. L-Histidinol + NAD+ <=> L-Histidinal + NADH + H+ (R03012, EC 1.1.1.23). Catalysed by histidinol dehydrogenase: GT3570_14995.
10. L-Histidinal => L-Histidine. L-Histidinal + H2O + NAD+ <=> L-Histidine + NADH + H+ (R01163, EC 1.1.1.23). Catalysed by histidinol dehydrogenase: GT3570_14995.

[Reaction sequence 5]
1. Phosphoenolpyruvate + D-Erythrose 4-phosphate => 2-Dehydro-3-deoxy-D-arabino-heptonate 7-phosphate. Phosphoenolpyruvate + D-Erythrose 4-phosphate + H2O <=> 2-Dehydro-3-deoxy-D-arabino-heptonate 7-phosphate + Orthophosphate (R01826, EC 2.5.1.54). Catalysed by 3-deoxy-7-phosphoheptulonate synthase / chorismate mutase: GT3570_13755.
2. 2-Dehydro-3-deoxy-D-arabino-heptonate 7-phosphate => 3-Dehydroquinate. 2-Dehydro-3-deoxy-D-arabino-heptonate 7-phosphate <=> 3-Dehydroquinate + Orthophosphate (R03083, EC 4.2.3.4). Catalysed by 3-dehydroquinate synthase: GT3570_10505.
3. 3-Dehydroquinate => 3-Dehydroshikimate. 3-Dehydroquinate <=> 3-Dehydroshikimate + H2O (R03084, EC 4.2.1.10). Catalysed by 3-dehydroquinate dehydratase I: GT3570_09605.
4. 3-Dehydroshikimate => Shikimate. Shikimate + NADP+ <=> 3-Dehydroshikimate + NADPH + H+ (R02413, EC 1.1.1.25). Catalysed by shikimate dehydrogenase: GT3570_12245.
5. Shikimate => Shikimate 3-phosphate. ATP + Shikimate <=> ADP + Shikimate 3-phosphate (R02412, EC 2.7.1.71). Catalysed by shikimate kinase: GT3570_09590.
6. Shikimate 3-phosphate => 5-O-(1-Carboxyvinyl)-3-phosphoshikimate. Phosphoenolpyruvate + Shikimate 3-phosphate <=> Orthophosphate + 5-O-(1-Carboxyvinyl)-3-phosphoshikimate (R03460, EC 2.5.1.19). Catalysed by 3-phosphoshikimate 1-carboxyvinyltransferase: GT3570_10455.
7. 5-O-(1-Carboxyvinyl)-3-phosphoshikimate => Chorismate. 5-O-(1-Carboxyvinyl)-3-phosphoshikimate <=> Chorismate + Orthophosphate (R01714, EC 4.2.3.5). Catalysed by chorismate synthase: GT3570_10510.

[Reaction sequence 6]
1. Glycerone phosphate <=> D-Glyceraldehyde 3-phosphate. D-Glyceraldehyde 3-phosphate <=> Glycerone phosphate (R01015, EC 5.3.1.1). Catalysed by triosephosphate isomerase (TIM): tpiA (GT3570_14890).
2. D-Glyceraldehyde 3-phosphate <=> 3-Phospho-D-glyceroyl phosphate. D-Glyceraldehyde 3-phosphate + Orthophosphate + NAD+ <=> 3-Phospho-D-glyceroyl phosphate + NADH + H+ (R01061, EC 1.2.1.12, 1.2.1.59). Catalysed by glyceraldehyde 3-phosphate dehydrogenase (phosphorylating): GT3570_14900; glyceraldehyde-3-phosphate dehydrogenase (NAD(P)+) (phosphorylating): GT3570_13360. Alternatively: D-Glyceraldehyde 3-phosphate + Orthophosphate + NADP+ <=> 3-Phospho-D-glyceroyl phosphate + NADPH + H+ (R01063, EC 1.2.1.59). Catalysed by glyceraldehyde-3-phosphate dehydrogenase (NAD(P)+) (phosphorylating): GT3570_13360.
3. 3-Phospho-D-glyceroyl phosphate <=> 3-Phospho-D-glycerate. ATP + 3-Phospho-D-glycerate <=> ADP + 3-Phospho-D-glyceroyl phosphate (R01512, EC 2.7.2.3). Catalysed by phosphoglycerate kinase: pgk (GT3570_14895).
4. 3-Phospho-D-glycerate <=> 2-Phospho-D-glycerate. 2-Phospho-D-glycerate <=> 3-Phospho-D-glycerate (R01518, EC 5.4.2.12). Catalysed by 2,3-bisphosphoglycerate-independent phosphoglycerate mutase: GT3570_14885.
5. 2-Phospho-D-glycerate <=> Phosphoenolpyruvate. 2-Phospho-D-glycerate <=> Phosphoenolpyruvate + H2O (R00658, EC 4.2.1.11). Catalysed by enolase 1/2/3: eno (GT3570_14880).
6. Phosphoenolpyruvate => Pyruvate. ATP + Pyruvate <=> ADP + Phosphoenolpyruvate (R00200, EC 2.7.1.40). Catalysed by pyruvate kinase: GT3570_13430, GT3570_14725.

[Reaction sequence 7]
1. L-Methionine => S-Adenosyl-L-methionine. Orthophosphate + Diphosphate + S-Adenosyl-L-methionine <=> ATP + L-Methionine + H2O (R00177, EC 2.5.1.6). Catalysed by S-adenosylmethionine synthetase: GT3570_13935.
2. S-Adenosyl-L-methionine <=> S-Adenosyl-L-homocysteine (R10404, EC 2.1.1.-). Catalysed by putative AdoMet-dependent methyltransferase: GT3570_12455.
3. S-Adenosyl-L-homocysteine => S-Ribosyl-L-homocysteine. S-Adenosyl-L-homocysteine + H2O <=> S-Ribosyl-L-homocysteine + Adenine (R00194, EC 3.2.2.9). Catalysed by adenosylhomocysteine nucleosidase: GT3570_12450.
4. S-Ribosyl-L-homocysteine => L-Homocysteine. S-Ribosyl-L-homocysteine <=> (S)-4,5-Dihydroxypentane-2,3-dione + L-Homocysteine (R01291, EC 4.4.1.21). Catalysed by S-ribosylhomocysteine lyase: GT3570_14000.
5. L-Homocysteine => L-Cystathionine. O-Acetyl-L-serine + L-Homocysteine <=> L-Cystathionine + Acetate (R10305, EC 2.5.1.134). Catalysed by cystathionine beta-synthase (O-acetyl-L-serine): GT3570_12445.
6. L-Cystathionine => L-Cysteine. L-Cystathionine + H2O <=> L-Cysteine + Ammonia + 2-Oxobutanoate (R01001, EC 4.4.1.1). Catalysed by cystathionine gamma-lyase / homocysteine desulfhydrase: GT3570_12440.

[Reaction sequence 8]
1. L-Glutamate => N-Acetyl-L-glutamate. Acetyl-CoA + L-Glutamate <=> CoA + N-Acetyl-L-glutamate (R00259, EC 2.3.1.1). Catalysed by amino-acid N-acetyltransferase: GT3570_16100; glutamate N-acetyltransferase / amino-acid N-acetyltransferase: GT3570_03865.
2. N-Acetyl-L-glutamate => N-Acetyl-L-glutamate 5-phosphate. ATP + N-Acetyl-L-glutamate <=> ADP + N-Acetyl-L-glutamate 5-phosphate (R02649, EC 2.7.2.8). Catalysed by acetylglutamate kinase: GT3570_03870.
3. N-Acetyl-L-glutamate 5-phosphate => N-Acetyl-L-glutamate 5-semialdehyde. N-Acetyl-L-glutamate 5-semialdehyde + Orthophosphate + NADP+ <=> N-Acetyl-L-glutamate 5-phosphate + NADPH + H+ (R03443, EC 1.2.1.38). Catalysed by N-acetyl-gamma-glutamyl-phosphate reductase: GT3570_03860.
4. N-Acetyl-L-glutamate 5-semialdehyde => N-Acetylornithine. N-Acetylornithine + 2-Oxoglutarate <=> N-Acetyl-L-glutamate 5-semialdehyde + L-Glutamate (R02283, EC 2.6.1.11). Catalysed by acetylornithine/N-succinyldiaminopimelate aminotransferase: GT3570_03875.
5. N-Acetylornithine => L-Ornithine. N-Acetylornithine + L-Glutamate <=> L-Ornithine + N-Acetyl-L-glutamate (R02282, EC 2.3.1.35). Catalysed by glutamate N-acetyltransferase / amino-acid N-acetyltransferase: GT3570_03865.

[Reaction sequence 9]
1. D-Fructose 6-phosphate + D-Glyceraldehyde 3-phosphate <=> D-Erythrose 4-phosphate + D-Xylulose 5-phosphate (R01067, EC 2.2.1.1). Catalysed by transketolase: GT3570_06315.
2. D-Erythrose 4-phosphate + D-Fructose 6-phosphate <=> Sedoheptulose 7-phosphate + D-Glyceraldehyde 3-phosphate. Sedoheptulose 7-phosphate + D-Glyceraldehyde 3-phosphate <=> D-Erythrose 4-phosphate + D-Fructose 6-phosphate (R08575, EC 2.2.1.2). Catalysed by transaldolase: GT3570_16625.
3. Sedoheptulose 7-phosphate + D-Glyceraldehyde 3-phosphate <=> D-Ribose 5-phosphate + D-Xylulose 5-phosphate (R01641, EC 2.2.1.1). Catalysed by transketolase: GT3570_06315.
4. D-Xylulose 5-phosphate <=> D-Ribulose 5-phosphate. D-Ribulose 5-phosphate <=> D-Xylulose 5-phosphate (R01529, EC 5.1.3.1). Catalysed by ribulose-phosphate 3-epimerase: GT3570_05530.
5. D-Ribulose 5-phosphate <=> D-Ribose 5-phosphate. D-Ribose 5-phosphate <=> D-Ribulose 5-phosphate (R01056, EC 5.3.1.6). Catalysed by ribose 5-phosphate isomerase B: GT3570_16545.

[Reaction sequence 10]
1. D-Ribulose 5-phosphate + Formaldehyde <=> D-arabino-Hex-3-ulose 6-phosphate (R05338, EC 4.1.2.43). Catalysed by 3-hexulose-6-phosphate synthase: GT3570_09830.
2. D-arabino-Hex-3-ulose 6-phosphate <=> D-Fructose 6-phosphate (R05339, EC 5.3.1.27). Catalysed by 6-phospho-3-hexuloisomerase: GT3570_09825.
3. D-Fructose 6-phosphate <=> D-Fructose 1,6-bisphosphate. ATP + D-Fructose 6-phosphate <=> ADP + D-Fructose 1,6-bisphosphate (R00756, EC 2.7.1.11). Catalysed by 6-phosphofructokinase 1: GT3570_13435.
4. D-Fructose 1,6-bisphosphate <=> D-Glyceraldehyde 3-phosphate. D-Fructose 1,6-bisphosphate <=> Glycerone phosphate + D-Glyceraldehyde 3-phosphate (R01068, EC 4.1.2.13). Catalysed by fructose-bisphosphate aldolase, class II: GT3570_08965, GT3570_16630.

[Reaction sequence 11]
1. Oxaloacetate + Acetyl-CoA => Citrate. Citrate + CoA <=> Acetyl-CoA + H2O + Oxaloacetate (R00351, EC 2.3.3.1). Catalysed by citrate synthase: GT3570_13415.
2. Citrate => Isocitrate. Citrate <=> cis-Aconitate + H2O (R01325, EC 4.2.1.3). Catalysed by aconitate hydratase: GT3570_06410. Then: Isocitrate <=> cis-Aconitate + H2O (R01900, EC 4.2.1.3). Catalysed by aconitate hydratase: GT3570_06410. Alternatively: Citrate <=> Isocitrate (R01324, EC 4.2.1.3). Catalysed by aconitate hydratase: GT3570_06410.
3. Isocitrate => 2-Oxoglutarate. Isocitrate + NADP+ <=> Oxalosuccinate + NADPH + H+ (R01899, EC 1.1.1.42). Catalysed by isocitrate dehydrogenase: GT3570_13410. Then: Oxalosuccinate <=> 2-Oxoglutarate + CO2 (R00268, EC 1.1.1.42). Catalysed by isocitrate dehydrogenase: GT3570_13410. Alternatively: Isocitrate + NADP+ <=> 2-Oxoglutarate + CO2 + NADPH + H+ (R00267, EC 1.1.1.42). Catalysed by isocitrate dehydrogenase: GT3570_13410.

[Reaction sequence 12]
1. L-Glutamate => L-Glutamyl 5-phosphate. ATP + L-Glutamate <=> ADP + L-Glutamyl 5-phosphate (R00239, EC 2.7.2.11). Catalysed by glutamate 5-kinase: GT3570_09555.
2. L-Glutamyl 5-phosphate => L-Glutamate 5-semialdehyde. L-Glutamate 5-semialdehyde + Orthophosphate + NADP+ <=> L-Glutamyl 5-phosphate + NADPH + H+ (R03313, EC 1.2.1.41). Catalysed by glutamate-5-semialdehyde dehydrogenase: proA (GT3570_09560).
3. L-Glutamate 5-semialdehyde => (S)-1-Pyrroline-5-carboxylate. L-Glutamate 5-semialdehyde <=> (S)-1-Pyrroline-5-carboxylate + H2O (R03314). Non-enzymatic.
4. (S)-1-Pyrroline-5-carboxylate => L-Proline. L-Proline + NADP+ <=> (S)-1-Pyrroline-5-carboxylate + NADPH + H+ (R01251, EC 1.5.1.2). Catalysed by pyrroline-5-carboxylate reductase: GT3570_11110.

[Reaction sequence 13]
1. Carbamoyl phosphate + L-Ornithine => L-Citrulline. Carbamoyl phosphate + L-Ornithine <=> Orthophosphate + L-Citrulline (R01398, EC 2.1.3.3). Catalysed by ornithine carbamoyltransferase: GT3570_03890.
2. L-Citrulline + L-Aspartate => N-(L-Arginino)succinate. ATP + L-Citrulline + L-Aspartate <=> AMP + Diphosphate + N-(L-Arginino)succinate (R01954, EC 6.3.4.5). Catalysed by argininosuccinate synthase: GT3570_13515.
3. N-(L-Arginino)succinate => L-Arginine + Fumarate. N-(L-Arginino)succinate <=> Fumarate + L-Arginine (R01086, EC 4.3.2.1). Catalysed by argininosuccinate lyase: GT3570_13510.

[Reaction sequence 14]
1. L-Serine => O-Acetyl-L-serine. L-Serine + Acetyl-CoA <=> O-Acetyl-L-serine + CoA (R00586, EC 2.3.1.30). Catalysed by serine O-acetyltransferase: GT3570_00485.
2. O-Acetyl-L-serine + Hydrogen sulfide => L-Cysteine. O-Acetyl-L-serine + Hydrogen sulfide <=> L-Cysteine + Acetate (R00897, EC 2.5.1.47). Catalysed by cysteine synthase: GT3570_00330, GT3570_07350.

[Reaction sequence 15 (genes listed for only part of it)]
1. L-Aspartate => 4-Phospho-L-aspartate. Reaction R00480 (GT3570_06025, GT3570_15665), as in step 1 of reaction sequence 2.
2. 4-Phospho-L-aspartate => L-Aspartate 4-semialdehyde. Reaction R02291 (GT3570_06020), as in step 2 of reaction sequence 2.
3. L-Aspartate 4-semialdehyde => (2S,4S)-4-Hydroxy-2,3,4,5-tetrahydrodipicolinate. Reaction R10147 (GT3570_06030, GT3570_14790), as in step 3 of reaction sequence 2.
4. (2S,4S)-4-Hydroxy-2,3,4,5-tetrahydrodipicolinate => 2,3,4,5-Tetrahydrodipicolinate. Reaction R04198 (GT3570_10400), as in step 4 of reaction sequence 2. Alternatively: Reaction R04199 (GT3570_10400), as in step 4 of reaction sequence 2.
5. 2,3,4,5-Tetrahydrodipicolinate => N-Succinyl-2-L-amino-6-oxoheptanedioate. Reaction R04365. No gene is listed for this step.
6. N-Succinyl-2-L-amino-6-oxoheptanedioate => N-Succinyl-LL-2,6-diaminoheptanedioate. N-Succinyl-LL-2,6-diaminoheptanedioate + 2-Oxoglutarate <=> N-Succinyl-2-L-amino-6-oxoheptanedioate + L-Glutamate (R04475, EC 2.6.1.17). Catalysed by acetylornithine/N-succinyldiaminopimelate aminotransferase: GT3570_03875.
7. N-Succinyl-LL-2,6-diaminoheptanedioate => LL-2,6-Diaminoheptanedioate. N-Succinyl-LL-2,6-diaminoheptanedioate + H2O <=> Succinate + LL-2,6-Diaminoheptanedioate (R02734, EC 3.5.1.18). Catalysed by succinyl-diaminopimelate desuccinylase: GT3570_13850.
8. LL-2,6-Diaminoheptanedioate => meso-2,6-Diaminoheptanedioate. Reaction R02735 (GT3570_14445), as in step 8 of reaction sequence 2.
9. meso-2,6-Diaminoheptanedioate => L-Lysine. Reaction R00451 (GT3570_10960), as in step 9 of reaction sequence 2.

[Reaction sequence 16]
1. Chorismate => Anthranilate. Chorismate + Ammonia <=> Anthranilate + Pyruvate + H2O (R00985, EC 4.1.3.27). Catalysed by anthranilate synthase component I: GT3570_10495. Alternatively: Chorismate + L-Glutamine <=> Anthranilate + Pyruvate + L-Glutamate (R00986, EC 4.1.3.27). Catalysed by anthranilate synthase component I: GT3570_10495.
2. Anthranilate => N-(5-Phospho-D-ribosyl)anthranilate. N-(5-Phospho-D-ribosyl)anthranilate + Diphosphate <=> Anthranilate + 5-Phospho-alpha-D-ribose 1-diphosphate (R01073, EC 2.4.2.18). Catalysed by anthranilate phosphoribosyltransferase: trpD (GT3570_10490).
3. N-(5-Phospho-D-ribosyl)anthranilate <=> 1-(2-Carboxyphenylamino)-1-deoxy-D-ribulose 5-phosphate (R03509, EC 5.3.1.24). Catalysed by phosphoribosylanthranilate isomerase: GT3570_10480.
4. 1-(2-Carboxyphenylamino)-1-deoxy-D-ribulose 5-phosphate => Indoleglycerol phosphate. 1-(2-Carboxyphenylamino)-1-deoxy-D-ribulose 5-phosphate <=> Indoleglycerol phosphate + CO2 + H2O (R03508, EC 4.1.1.48). Catalysed by indole-3-glycerol phosphate synthase: GT3570_10485.
5. Indoleglycerol phosphate => L-Tryptophan. L-Serine + Indoleglycerol phosphate <=> L-Tryptophan + D-Glyceraldehyde 3-phosphate + H2O (R02722, EC 4.2.1.20). Catalysed by tryptophan synthase alpha chain: GT3570_10470; tryptophan synthase beta chain: GT3570_09950, GT3570_10475.

[Reaction sequence 17]
1. Chorismate <=> Prephenate (R01715, EC 5.4.99.5). Catalysed by chorismate mutase: GT3570_10500; chorismate mutase: GT3570_12760; 3-deoxy-7-phosphoheptulonate synthase / chorismate mutase: GT3570_13755.
2. Prephenate => Phenylpyruvate. Prephenate <=> Phenylpyruvate + H2O + CO2 (R01373, EC 4.2.1.51). Catalysed by prephenate dehydratase: GT3570_12755.
3. Phenylpyruvate => L-Phenylalanine. L-Phenylalanine + 2-Oxoglutarate <=> Phenylpyruvate + L-Glutamate (R00694, EC 2.6.1.1, 2.6.1.9). Catalysed by aspartate aminotransferase: GT3570_10330; histidinol-phosphate aminotransferase: GT3570_10465.

[Reaction sequence 18]
1. Chorismate => Prephenate. Reaction R01715 (GT3570_10500, GT3570_12760, GT3570_13755), as in step 1 of reaction sequence 17.
2. Prephenate => 3-(4-Hydroxyphenyl)pyruvate. Prephenate + NAD+ <=> 3-(4-Hydroxyphenyl)pyruvate + CO2 + NADH + H+ (R01728, EC 1.3.1.12). Catalysed by prephenate dehydrogenase: GT3570_10460.
3. 3-(4-Hydroxyphenyl)pyruvate => L-Tyrosine. L-Tyrosine + 2-Oxoglutarate <=> 3-(4-Hydroxyphenyl)pyruvate + L-Glutamate (R00734, EC 2.6.1.1, 2.6.1.9). Catalysed by aspartate aminotransferase: GT3570_10330; histidinol-phosphate aminotransferase: GT3570_10465.

[Reaction sequence 19 (genes listed for only part of it)]
1. Pyruvate => (R)-2-Methylmalate. Reaction R07399. No gene is listed for this step.
2. (R)-2-Methylmalate => 2-Methylmaleate. (R)-2-Methylmalate <=> 2-Methylmaleate + H2O (R03896, EC 4.2.1.35). Catalysed by 3-isopropylmalate/(R)-2-methylmalate dehydratase large subunit: GT3570_13015; 3-isopropylmalate/(R)-2-methylmalate dehydratase small subunit: GT3570_13010.
3. 2-Methylmaleate => D-erythro-3-Methylmalate. 2-Methylmaleate + H2O <=> D-erythro-3-Methylmalate (R03898, EC 4.2.1.35). Catalysed by 3-isopropylmalate/(R)-2-methylmalate dehydratase large subunit: GT3570_13015; 3-isopropylmalate/(R)-2-methylmalate dehydratase small subunit: GT3570_13010.
4. D-erythro-3-Methylmalate => 2-Oxobutanoate. 2-Oxobutanoate + CO2 + NADH + H+ <=> D-erythro-3-Methylmalate + NAD+ (R00994, EC 1.1.1.85). Catalysed by 3-isopropylmalate dehydrogenase: GT3570_13020.

[Reaction sequence 20 (genes listed for only part of it)]
1. 3-Phospho-D-glycerate <=> 3-Phosphonooxypyruvate. 3-Phospho-D-glycerate + NAD+ <=> 3-Phosphonooxypyruvate + NADH + H+ (R01513, EC 1.1.1.95). Catalysed by D-3-phosphoglycerate dehydrogenase / 2-oxoglutarate reductase: GT3570_10715.
2. 3-Phosphonooxypyruvate <=> O-Phospho-L-serine. O-Phospho-L-serine + 2-Oxoglutarate <=> 3-Phosphonooxypyruvate + L-Glutamate (R04173, EC 2.6.1.52). Catalysed by phosphoserine aminotransferase: GT3570_03125.
3. O-Phospho-L-serine => L-Serine. Reaction R00582. No gene is listed for this step.

[Further reactions]
  2,3,4,5-Tetrahydrodipicolinate => LL-2,6-Diaminoheptanedioate. LL-2,6-Diaminoheptanedioate + 2-Oxoglutarate <=> 2,3,4,5-Tetrahydrodipicolinate + L-Glutamate + H2O (R07613, EC 2.6.1.83). Catalysed by LL-diaminopimelate aminotransferase: GT3570_01855, GT3570_08505.
  L-Threonine => 2-Oxobutanoate. L-Threonine <=> 2-Oxobutanoate + Ammonia (R00996, EC 4.3.1.19). Catalysed by threonine dehydratase: GT3570_07670, GT3570_08475.
  L-Arginine => L-Ornithine + Urea. L-Arginine + H2O <=> L-Ornithine + Urea (R00551, EC 3.5.3.1). Catalysed by arginase: GT3570_00855.
  O-Phospho-L-homoserine => L-Threonine. O-Phospho-L-homoserine + H2O <=> L-Threonine + Orthophosphate (R01466, EC 4.2.3.1). Catalysed by threonine synthase: GT3570_08415, GT3570_14475.
  L-Arogenate => L-Phenylalanine. L-Arogenate <=> L-Phenylalanine + H2O + CO2 (R00691, EC 4.2.1.51). Catalysed by prephenate dehydratase: GT3570_12755.
  D-Ribose 5-phosphate => 5-Phospho-alpha-D-ribose 1-diphosphate. ATP + D-Ribose 5-phosphate <=> AMP + 5-Phospho-alpha-D-ribose 1-diphosphate (R01049, EC 2.7.6.1). Catalysed by ribose-phosphate pyrophosphokinase: GT3570_00215.
  Pyruvate => Oxaloacetate. ATP + Pyruvate + HCO3- <=> ADP + Orthophosphate + Oxaloacetate (R00344, EC 6.4.1.1). Catalysed by pyruvate carboxylase: GT3570_05090.
  3-Methyl-2-oxobutanoic acid => alpha-Isopropylmalate. alpha-Isopropylmalate + CoA <=> Acetyl-CoA + 3-Methyl-2-oxobutanoic acid + H2O (R01213, EC 2.3.3.13). Catalysed by 2-isopropylmalate synthase: GT3570_13025.
  alpha-Isopropylmalate => (2R,3S)-3-Isopropylmalate. (2R,3S)-3-Isopropylmalate <=> alpha-Isopropylmalate (R10170, EC 4.2.1.33). Catalysed by 3-isopropylmalate/(R)-2-methylmalate dehydratase large subunit: GT3570_13015; 3-isopropylmalate/(R)-2-methylmalate dehydratase small subunit: GT3570_13010.
  (2R,3S)-3-Isopropylmalate => 4-Methyl-2-oxopentanoate. (2R,3S)-3-Isopropylmalate + NAD+ <=> 4-Methyl-2-oxopentanoate + CO2 + NADH + H+ (R10052, EC 1.1.1.85). Catalysed by 3-isopropylmalate dehydrogenase: GT3570_13020.
  L-Aspartate <=> Oxaloacetate. L-Aspartate + 2-Oxoglutarate <=> Oxaloacetate + L-Glutamate (R00355, EC 2.6.1.1). Catalysed by aspartate aminotransferase: GT3570_10330.
  L-Aspartate => L-Asparagine. ATP + L-Aspartate + L-Glutamine + H2O <=> AMP + Diphosphate + L-Asparagine + L-Glutamate (R00578, EC 6.3.5.4). Catalysed by asparagine synthase (glutamine-hydrolysing): GT3570_03370, GT3570_04380.
  L-Glutamate => L-Glutamine. ATP + L-Glutamate + Ammonia <=> ADP + Orthophosphate + L-Glutamine (R00253, EC 6.3.1.2). Catalysed by glutamine synthetase: GT3570_06290, GT3570_07880.
  L-Glutamine => L-Glutamate. 2 L-Glutamate + NADP+ <=> L-Glutamine + 2-Oxoglutarate + NADPH + H+ (R00114, EC 1.4.1.13). Catalysed by glutamate synthase (NADPH) large chain: GT3570_06860; glutamate synthase (NADPH) small chain: GT3570_06865.
  Glycine <=> L-Serine. 5,10-Methylenetetrahydrofolate + Glycine + H2O <=> Tetrahydrofolate + L-Serine (R00945, EC 2.1.2.1). Catalysed by glycine hydroxymethyltransferase: GT3570_16535.
  L-Serine => Pyruvate. L-Serine <=> Pyruvate + Ammonia (R00220, EC 4.3.1.17, 4.3.1.19). Catalysed by L-serine dehydratase: GT3570_05560, GT3570_05565; threonine dehydratase: GT3570_07670, GT3570_08475.
  (S)-1-Pyrroline-5-carboxylate => L-Proline. L-Proline + NAD+ <=> (S)-1-Pyrroline-5-carboxylate + NADH + H+ (R01248, EC 1.5.1.2). Catalysed by pyrroline-5-carboxylate reductase: GT3570_11110.
  O-Phospho-L-serine => L-Cysteine. O-Phospho-L-serine + Hydrogen sulfide <=> L-Cysteine + Orthophosphate (R07274, EC 2.5.1.47). Catalysed by cysteine synthase: GT3570_00330, GT3570_07350.
  L-Histidinol => L-Histidine. L-Histidinol + 2 NAD+ + H2O <=> L-Histidine + 2 NADH + 2 H+ (R01158, EC 1.1.1.23). Catalysed by histidinol dehydrogenase: GT3570_14995.
  L-Leucine <=> 4-Methyl-2-oxopentanoate. L-Leucine + 2-Oxoglutarate <=> 4-Methyl-2-oxopentanoate + L-Glutamate (R01090, EC 2.6.1.42). Catalysed by branched-chain amino acid aminotransferase: GT3570_13050.

This pathway is Biosynthesis of amino acids - Geobacillus thermoleovorans KCTC 3570.
KEGG pathway gtk01230
Class: Pathway map

This map presents a modular architecture of the biosynthesis pathways of twenty amino acids, which may be viewed as consisting of the core part and its extensions. The core part is the KEGG module for conversion of three-carbon compounds from glyceraldehyde-3P to pyruvate, together with the pathways around serine and glycine. This KEGG module is the most conserved one in the KEGG MODULE database and is found in almost all the completely sequenced genomes. The extensions are the pathways containing the reaction modules RM001, RM033, RM032, and RM002 for biosynthesis of branched-chain amino acids (left) and basic amino acids (bottom), and the pathways for biosynthesis of histidine and aromatic amino acids (top right). It is interesting to note that the so-called essential amino acids that cannot be synthesized in human and other organisms generally appear in these extensions. Furthermore, the bottom extension of basic amino acids appears to be most divergent containing multiple pathways for lysine biosynthesis and multiple gene sets for arginine biosynthesis.

[Modules complete in this genome]
  Lysine biosynthesis, DAP aminotransferase pathway, aspartate => lysine (M00527)
  Valine/isoleucine biosynthesis, pyruvate => valine / 2-oxobutanoate => isoleucine (M00019)
  Cysteine biosynthesis, serine => cysteine (M00021)
  Shikimate pathway, phosphoenolpyruvate + erythrose-4P => chorismate (M00022)
  Histidine biosynthesis, PRPP => histidine (M00026)
  Ornithine biosynthesis, glutamate => ornithine (M00028)
  Formaldehyde assimilation, ribulose monophosphate pathway (M00345)
  Citrate cycle, first carbon oxidation, oxaloacetate => 2-oxoglutarate (M00010)
  Glycolysis, core module involving three-carbon compounds (M00002)
  PRPP biosynthesis, ribose-5P => PRPP (M00005)
  Lysine biosynthesis, acetyl-DAP pathway, aspartate => lysine (M00525)
  Pentose phosphate pathway, non-oxidative phase, fructose-6P => ribose-5P (M00007)
  Proline biosynthesis, glutamate => proline (M00015)
  Methionine biosynthesis, aspartate => homoserine => methionine (M00017)
  Threonine biosynthesis, aspartate => homoserine => threonine (M00018)
  Isoleucine biosynthesis, threonine => 2-oxobutanoate => isoleucine (M00570)
  Leucine biosynthesis, 2-oxoisovalerate => 2-oxoisocaproate (M00432)
  Cysteine biosynthesis, methionine => cysteine (M00609)
  Arginine biosynthesis, ornithine => arginine (M00844)
